Pathway: Other types of O-glycan biosynthesis - Streptomyces sp. JH002
KEGG pathway strj00514
Organism: Streptomyces sp. JH002 (Prokaryotes > Bacteria > Actinomycetota > Streptomyces)
Genes are placed on KEGG's reference pathway by orthology. The organism may not use every step.
Class: Metabolism > Glycan biosynthesis and metabolism

O-linked glycosylation is the attachment of monosaccharides to the hydroxyl groups of amino acids, mostly serine and threonine, and is found in eukaryotes, archaea and bacteria. O-glycans exhibit diverse types of modifications where the innermost monosaccharide is N-acetylgalactosamine (map00512), mannose in mammals (map00515), and others (this map) including N-acetylglucosamine, fucose, glucose, galactose, mannose in yeast and arabinose in plants.

Reactions:
Dolichyl phosphate D-mannose + [Protein]-L-serine <=> Dolichyl phosphate + G13027 (R07620, EC 2.4.1.109). Catalysed by dolichyl-phosphate-mannose-protein mannosyltransferase: H7827_18695.
